Pathway: Valine, leucine and isoleucine biosynthesis - Arthrobacter sp. ATA002
KEGG pathway arta00290
Organism: Arthrobacter sp. ATA002 (Prokaryotes > Bacteria > Actinomycetota > Arthrobacter)
Projected from a reference pathway through KEGG orthologs, so not all of it need apply to this organism.
Only part of this genome's gene assignments is listed here.
Class: Metabolism > Amino acid metabolism

Valine/isoleucine biosynthesis, pyruvate => valine / 2-oxobutanoate => isoleucine (module M00019, partly present)
1. Pyruvate => (S)-2-Acetolactate. (S)-2-Acetolactate + CO2 <=> 2 Pyruvate (R00226, EC 2.2.1.6). Catalysed by acetolactate synthase I/III small subunit: ilvN (OL239_06830).
2. (S)-2-Acetolactate <=> 3-Hydroxy-3-methyl-2-oxobutanoic acid (R05071, EC 1.1.1.86). Catalysed by ketol-acid reductoisomerase: ilvC (OL239_06835).
3. 3-Hydroxy-3-methyl-2-oxobutanoic acid <=> (R)-2,3-Dihydroxy-3-methylbutanoate. (R)-2,3-Dihydroxy-3-methylbutanoate + NADP+ <=> 3-Hydroxy-3-methyl-2-oxobutanoic acid + NADPH + H+ (R04440, EC 1.1.1.86). Catalysed by ketol-acid reductoisomerase: ilvC.
  Alternative to steps 2-3: (S)-2-Acetolactate => (R)-2,3-Dihydroxy-3-methylbutanoate. (R)-2,3-Dihydroxy-3-methylbutanoate + NADP+ <=> (S)-2-Acetolactate + NADPH + H+ (R04439, EC 1.1.1.86). Catalysed by ketol-acid reductoisomerase: ilvC.
4. (R)-2,3-Dihydroxy-3-methylbutanoate => 3-Methyl-2-oxobutanoic acid. (R)-2,3-Dihydroxy-3-methylbutanoate <=> 3-Methyl-2-oxobutanoic acid + H2O (R04441, EC 4.2.1.9). Catalysed by dihydroxy-acid dehydratase: ilvD (OL239_06820).
5. 3-Methyl-2-oxobutanoic acid => L-Valine. Reaction R01214.
6. New starting compound: 2-Oxobutanoate => (S)-2-Aceto-2-hydroxybutanoate. Pyruvate + 2-Oxobutanoate <=> (S)-2-Aceto-2-hydroxybutanoate + CO2 (R08648, EC 2.2.1.6). Catalysed by acetolactate synthase I/III small subunit: ilvN.
7. (S)-2-Aceto-2-hydroxybutanoate <=> (R)-3-Hydroxy-3-methyl-2-oxopentanoate (R05069, EC 1.1.1.86). Catalysed by ketol-acid reductoisomerase: ilvC.
8. (R)-3-Hydroxy-3-methyl-2-oxopentanoate <=> (R)-2,3-Dihydroxy-3-methylpentanoate. (R)-2,3-Dihydroxy-3-methylpentanoate + NADP+ <=> (R)-3-Hydroxy-3-methyl-2-oxopentanoate + NADPH + H+ (R05068, EC 1.1.1.86). Catalysed by ketol-acid reductoisomerase: ilvC.
9. (R)-2,3-Dihydroxy-3-methylpentanoate => (S)-3-Methyl-2-oxopentanoic acid. (R)-2,3-Dihydroxy-3-methylpentanoate <=> (S)-3-Methyl-2-oxopentanoic acid + H2O (R05070, EC 4.2.1.9). Catalysed by dihydroxy-acid dehydratase: ilvD.
10. (S)-3-Methyl-2-oxopentanoic acid => L-Isoleucine. Reaction R02199.

Further reactions
  L-Threonine => 2-Oxobutanoate. L-Threonine <=> 2-Oxobutanoate + Ammonia (R00996, EC 4.3.1.19). Catalysed by threonine dehydratase: ilvA (OL239_15415).
  (R)-2-Methylmalate => 2-Methylmaleate. (R)-2-Methylmalate <=> 2-Methylmaleate + H2O (R03896, EC 4.2.1.35). Catalysed by 3-isopropylmalate/(R)-2-methylmalate dehydratase large subunit: leuC (OL239_07075); 3-isopropylmalate/(R)-2-methylmalate dehydratase small subunit: leuD (OL239_07080).
  2-Methylmaleate => D-erythro-3-Methylmalate. 2-Methylmaleate + H2O <=> D-erythro-3-Methylmalate (R03898, EC 4.2.1.35). Catalysed by 3-isopropylmalate/(R)-2-methylmalate dehydratase large subunit: leuC; 3-isopropylmalate/(R)-2-methylmalate dehydratase small subunit: leuD.
  alpha-Isopropylmalate <=> 2-Isopropylmaleate. alpha-Isopropylmalate <=> 2-Isopropylmaleate + H2O (R03968, EC 4.2.1.33). Catalysed by 3-isopropylmalate/(R)-2-methylmalate dehydratase large subunit: leuC; 3-isopropylmalate/(R)-2-methylmalate dehydratase small subunit: leuD.
  (2R,3S)-3-Isopropylmalate <=> 2-Isopropylmaleate. (2R,3S)-3-Isopropylmalate <=> 2-Isopropylmaleate + H2O (R04001, EC 4.2.1.33). Catalysed by 3-isopropylmalate/(R)-2-methylmalate dehydratase large subunit: leuC; 3-isopropylmalate/(R)-2-methylmalate dehydratase small subunit: leuD.
